Reactions with no subsystem in Escherichia coli 2864350
Subsystem of AGORA2 Escherichia coli 2864350, a genome-scale metabolic model of Escherichia coli 2864350, version 2.01. It holds 39 reactions and 18 genes.

- ADP [cytosol] + 4 H+ [periplasm] + phosphate [cytosol] → ATP [cytosol] + H2O [cytosol] + 3 H+ [cytosol]. ATP synthase (four protons for one ATP), periplasmatic, no gene assigned.
- 2 H+ [cytosol] + 0.5 O2 [cytosol] + Ubiquinol-8 [cytosol] → H2O [cytosol] + 2 H+ [periplasm] + Ubiquinone-8 [cytosol]. cytochrome oxidase bd (ubiquinol-8: 2 protons), periplasmatic, no gene assigned.
- Formate [cytosol] + 3 H+ [cytosol] + Ubiquinone-8 [cytosol] → CO2 [cytosol] + 2 H+ [periplasm] + Ubiquinol-8 [cytosol]. formate dehydrogenase (quinone-8: 2 protons), periplasmatic, no gene assigned.
- Reduced FMN + Isethionic acid + O2 → FMN + glycolaldehyde + H2O + H+ + Sulfite in the cytosol. FMNH2-dependent monooxygenase (EC 1.14.14.5), encoded by EC2864350_RS07125 or WP_000055996.1.
- Reduced FMN + methanesulfonate + O2 → formaldehyde + FMN + H2O + H+ + Sulfite in the cytosol. FMNH2-dependent monooxygenase (methanesulfonate) (EC 1.14.14.34, 1.14.14.5, 1.14.14.), encoded by WP_000055996.1 or EC2864350_RS07125.
- ethanesulfonate + Reduced FMN + O2 → Acetaldehyde + FMN + H2O + H+ + Sulfite in the cytosol. FMNH2-dependent monooxygenase (ethanesulfonate), encoded by EC2864350_RS07125 or WP_000055996.1.
- butanesulfonate + Reduced FMN + O2 → Butanal + FMN + H2O + H+ + Sulfite in the cytosol. FMNH2-dependent monooxygenase (butanesulfonate) (EC 1.14.14.5), encoded by WP_000055996.1 or EC2864350_RS07125.
- Reduced FMN + hexanesulfonate + O2 → FMN + H2O + H+ + hexanal + Sulfite in the cytosol. FMN-dependent monooxygenase (hexanesulfonate), encoded by EC2864350_RS07125 or WP_000055996.1.
- Reduced FMN + O2 + sulfoacetate → FMN + glyoxylate + H2O + H+ + Sulfite in the cytosol. FMNH2-dependent monooxygenase (sulfoacetate), encoded by WP_000055996.1 or EC2864350_RS07125.
- 2 Fe2+ + H+ + NAD+ ⇌ 2 Fe3+ + NADH in the cytosol. Fe2 NAD oxidoreductase, encoded by EC2864350_RS06475.
- 0.0079397 10-Formyltetrahydrofolate + 0.0079397 2-Demethylmenaquinone 8 + 0.0079397 5-Methyltetrahydrofolate + 0.0079397 acyl carrier protein + 0.0018061 Peptidoglycan polymer (n subunits) + 0.0079397 Adenosylcobalamin + 0.26756 L-alanine + 0.0079397 S-Adenosyl-L-methionine + 0.1934 L-arginine + 0.14833 L-asparagine + 0.14833 L-aspartate + 41.2914 ATP + 0.0079397 calcium(2+) + 0.0079397 Chloride + 0.0085871 cardiolipin (tetraoctadecanoyl, n-C18:0) + 0.0085871 cardiolipin (14-methyl-hexadecanoyl, anteiso-C17) + 0.0085871 cardiolipin (15-methyl-hexadecanoyl, iso-C17) + 0.0079397 CoA + 0.0079397 Co2+ + 0.025039 core oligosaccharide lipid A + 0.026124 CTP + 0.0079397 Cu2+ + 0.056954 L-cysteine + 0.013329 dATP + 0.013544 dCTP + 0.013544 dGTP + DNA replication + 0.013329 dTTP + 0.0079397 FAD + 0.0079397 Fe2+ + 0.0079397 Fe3+ + 0.261 L-glutamine + 0.261 L-glutamate + 0.40933 Glycine + 0.0079397 Reduced glutathione + 0.042403 GTP + 41.257 H+ + 0.081948 L-histidine + 0.27043 L-isoleucine + 0.0079397 potassium + 0.02504 KDO(2)-lipid IV(A) with laurate + 0.34746 L-leucine + 0.3237 L-lysine + 0.1135 L-methionine + 0.0079397 magnesium + 0.0079397 Mn2+ + 0.0079397 Menaquinone 8 + 0.0079397 NAD+ + 0.0079397 NADP+ + 0.0085871 phosphatidylethanolamine (dioctadecanoyl, n-C18:0) + 0.0085871 Phosphatidylethanolamine (14-methyl-hexadecanoyl, anteiso-C17) + 0.0085871 Phosphatidylethanolamine (15-methyl-hexadecanoyl, iso-C17) + 0.0085871 Phosphatidylglycerol (dioctadecanoyl, n-C18:0) + 0.0085871 Phosphatidylglycerol (14-methyl-hexadecanoyl, anteiso-C17) + 0.0085871 Phosphatidylglycerol (15-methyl-hexadecanoyl, iso-C17) + 0.17619 L-phenylalanine + 0.0079397 Protoheme + 0.16103 L-proline + Protein biosynthesis + 0.0079397 Putrescine + 0.0079397 Pyridoxal 5-phosphate + 0.0079397 Ubiquinone-8 + 0.0079397 Riboflavin + RNA transcription + 0.21675 L-serine + 0.0079397 Siroheme + 0.0079397 sulfate + 0.0079397 Spermidine + 0.0079397 5,6,7,8-Tetrahydrofolate + 0.0079397 Thiamine diphosphate + 0.18684 L-threonine + 0.054496 L-tryptophan + 0.11104 L-tyrosine + 0.0018061 Undecaprenyl diphosphate + 0.028225 UTP + 0.30772 L-valine + 0.0079397 Zinc → 0.0072242 Peptidoglycan polymer (n-1 subunits) + 41.257 ADP + 0.0079397 apoprotein + Produced biomass + 0.0079397 Cobinamide + 0.0079397 5,6-Dimethylbenzimidazole + 45.354 H2O + 41.2491 phosphate + 0.18489 Diphosphate in the cytosol. bio1, no gene assigned.
- H+ + NADH + Riboflavin → NAD+ + Reduced riboflavin in the cytosol. flavin reductase (NAD) (EC 1.5.1.36, 1.5.1.41), encoded by EC2864350_RS04980.
- Reduced ferredoxin + NADP+ → Oxidized ferredoxin + H+ + NADPH in the cytosol. frdo (EC 1.18.1.2), encoded by WP_000796320.1 or WP_001287005.1 or EC2864350_RS23100.
- Reduced ferredoxin → Oxidized ferredoxin + Hydrogen in the cytosol. hydrogen:ferredoxin oxidoreductase (EC 1.12.7.2), no gene assigned.
- Hydrogen [cytosol] + 2 H+ [cytosol] + Ubiquinone-8 [cytosol] → 2 H+ [periplasm] + Ubiquinol-8 [cytosol]. hydrogenase (ubiquinone-8: 2 protons), periplasmatic, no gene assigned.
- Hydrogen [cytosol] + 2 H+ [cytosol] + Menaquinone 8 [cytosol] → 2 H+ [periplasm] + Menaquinol 8 [cytosol]. Hydrogenase (menaquinone8: 2 protons), periplasmatic, no gene assigned.
- 4 H+ [cytosol] + Menaquinol 8 [cytosol] + 0.5 O2 [cytosol] → H2O [cytosol] + 4 H+ [periplasm] + Menaquinone 8 [cytosol]. Cytochrome oxidase, proton pump (Menaquinol), periplasmatic, no gene assigned.
- H+ + Menaquinone 8 + NADH → Menaquinol 8 + NAD+ in the cytosol. NADH dehydrogenase (menaquinone-8 & 0 protons) (EC 1.6.5.3), encoded by EC2864350_RS08165 or WP_000211045.1.
- 2 H+ [cytosol] + Menaquinol 8 [cytosol] + 0.5 O2 [cytosol] → H2O [cytosol] + 2 H+ [periplasm] + Menaquinone 8 [cytosol]. cytochrome oxidase bd (menaquinol-8: 2 protons), periplasmatic, no gene assigned.
- Dimethyl sulfoxide + Menaquinol 8 → Dimethyl sulfide + H2O + Menaquinone 8 in the cytosol. Dimethyl sulfoxide reductase (Menaquinol 8) (EC 1.8.5.3), encoded by EC2864350_RS06925 and EC2864350_RS06920 and EC2864350_RS06915.
- Dimethyl sulfoxide [periplasm] + Menaquinol 8 [cytosol] → Dimethyl sulfide [periplasm] + H2O [periplasm] + Menaquinone 8 [cytosol]. Dimethyl sulfoxide reductase (Menaquinol), periplasmatic, no gene assigned.
- 2 H+ [periplasm] + 3 Menaquinol 8 [cytosol] + Nitrite [periplasm] → 2 H2O [periplasm] + 3 Menaquinone 8 [cytosol] + Ammonium [periplasm]. Ammonia-forming cytochrome c nitrite reductase, periplasmic (Menaquinol), periplasmatic, no gene assigned.
- 2 H+ [cytosol] + Menaquinol 8 [cytosol] + Nitrate [cytosol] → H2O [cytosol] + 2 H+ [periplasm] + Menaquinone 8 [cytosol] + Nitrite [cytosol]. Nitrate reductase (Menaquinol-8), periplasmatic, no gene assigned.
- 6 Ferricytochrome c + 2 H2O + Ammonium ⇌ 6 Ferrocytochrome C + 8 H+ + Nitrite in the cytosol. Cytochrome c nitrite reductase (EC 1.7.2.2), encoded by EC2864350_RS24270.
- Menaquinol 8 [cytosol] + Nitrate [periplasm] → H2O [periplasm] + Menaquinone 8 [cytosol] + Nitrite [periplasm]. Respiratory nitrate reductase, periplasmic (Menaquinol), periplasmatic, no gene assigned.
- 2 H+ [periplasm] + Nitrite [periplasm] + 3 Ubiquinol-8 [cytosol] → 2 H2O [periplasm] + Ammonium [periplasm] + 3 Ubiquinone-8 [cytosol]. Ammonia-forming cytochrome c nitrite reductase, periplasmic (Ubiquinol), periplasmatic, no gene assigned.
- H+ + Menaquinol 8 + Trimethylamine N-oxide → H2O + Menaquinone 8 + trimethylamine in the cytosol. Trimethylamine N-oxide reductase (menaquinol 8) (EC 1.6.6.9), encoded by EC2864350_RS06920 and EC2864350_RS06925 and EC2864350_RS06915.
- H+ [periplasm] + Menaquinol 8 [cytosol] + Trimethylamine N-oxide [periplasm] → H2O [periplasm] + Menaquinone 8 [cytosol] + trimethylamine [periplasm]. Trimethylamine N-oxide reductase menaquinol 8 (extracellular) irreversible, periplasmatic, no gene assigned.
- 2-Demethylmenaquinol 8 [cytosol] + H+ [periplasm] + Trimethylamine N-oxide [periplasm] ⇌ 2-Demethylmenaquinone 8 [cytosol] + H2O [periplasm] + trimethylamine [periplasm]. Trimethylamine N-oxide reductase demethylmenaquinol 8 (extracellular), periplasmatic, no gene assigned.
- 2-Demethylmenaquinone 8 + Hydrogen → 2-Demethylmenaquinol 8 in the cytosol. Hydrogenase (Demethylmenaquinone-8: 2 protons) (EC 1.12.99.6), encoded by (EC2864350_RS07495 or EC2864350_RS18240) and (EC2864350_RS18255 or EC2864350_RS07490).
- 2-Demethylmenaquinol 8 + Dimethyl sulfoxide → 2-Demethylmenaquinone 8 + Dimethyl sulfide + H2O in the cytosol. Dimethyl sulfoxide reductase (Demethylmenaquinol 8) (EC 1.8.5.3), encoded by EC2864350_RS06915 and EC2864350_RS06920 and EC2864350_RS06925.
- 2-Demethylmenaquinone 8 + H+ + NADH → 2-Demethylmenaquinol 8 + NAD+ in the cytosol. NADH dehydrogenase (demethylmenaquinone-8 & 0 protons) (EC 1.6.5.3), encoded by WP_000211045.1 or EC2864350_RS08165.
- 2-Demethylmenaquinol 8 [cytosol] + Dimethyl sulfoxide [periplasm] → 2-Demethylmenaquinone 8 [cytosol] + Dimethyl sulfide [periplasm] + H2O [periplasm]. Dimethyl sulfoxide reductase (2-demethylmenaquinone), periplasmatic, no gene assigned.
- 2-Demethylmenaquinol 8 + H+ + Trimethylamine N-oxide → 2-Demethylmenaquinone 8 + H2O + trimethylamine in the cytosol. Trimethylamine N-oxide reductase (demethylmenaquinol 8) (EC 1.6.6.9), encoded by EC2864350_RS06915 and EC2864350_RS06920 and EC2864350_RS06925.
- H+ + NADH + Ubiquinone-8 → NAD+ + Ubiquinol-8 in the cytosol. NADH dehydrogenase (ubiquinone-8 ) (EC 1.6.5.3), encoded by WP_000211045.1 or EC2864350_RS08165.
- 4.5 H+ [cytosol] + NADH [cytosol] + Ubiquinone-8 [cytosol] → 3.5 H+ [periplasm] + NAD+ [cytosol] + Ubiquinol-8 [cytosol]. NADH dehydrogenase (ubiquinone-8 & 3.5 protons), periplasmatic, no gene assigned.
- 2 H+ [cytosol] + Nitrate [cytosol] + Ubiquinol-8 [cytosol] → H2O [cytosol] + 2 H+ [periplasm] + Nitrite [cytosol] + Ubiquinone-8 [cytosol]. Nitrate reductase (Ubiquinol-8), periplasmatic, no gene assigned.
- Nitrate [periplasm] + Ubiquinol-8 [cytosol] → H2O [periplasm] + Nitrite [periplasm] + Ubiquinone-8 [cytosol]. Respiratory nitrate reductase, periplasmic (Ubiquinol), periplasmatic, no gene assigned.
- Glycerol 3-phosphate + Chinone ⇌ Dihydroxyacetone phosphate + Hydroquinone in the cytosol. sn-glycerol 3-phosphate:quinone oxidoreductase, encoded by WP_000448139.1.